Chloroalkane and chloroalkene degradation in Chloroherpeton thalassium (strain ATCC 35110 / GB-78)
Subsystem of Path2Models BMID000000141337, a genome-scale metabolic model of Chloroherpeton thalassium (strain ATCC 35110 / GB-78). It holds 3 reactions and 10 genes.
The model assigns no subsystems; reactions are grouped by the KEGG pathway of their KEGG reaction, so a group may be only a fragment of its pathway. Arrows are two-way because the pipeline did not curate directions.

- 2 H(+) + reduced ferredoxin + H2O + ATP + acetylene ⇌ oxidized ferredoxin + ADP + phosphate + ethene in the intracellular. reduced ferredoxin:acetylene oxidoreductase (ATP-hydrolysing) (EC 1.18.6.1), encoded by Ctha_1031 or Ctha_1032 or Ctha_1035 or Ctha_1828 or Ctha_1831 or Ctha_1832 or Ctha_1833. KEGG R05496.
- H(+) + glycolate + Cl(-) ⇌ chloroacetate + H2O in the intracellular. Chloroacetic acid halidohydrolase (EC 3.8.1.10, 3.8.1.2, 3.8.1.3, 3.8.1.9), encoded by Ctha_1071 or MetaCyc_GHTO_1086_MONOMER. KEGG R05287.
- 2 H(+) + NADH(2-) + chloroacetate ⇌ chloroacetaldehyde + H2O + NAD(+) in the intracellular. Chloroacetaldehyde:NAD+ oxidoreductase (EC 1.2.1.-, 1.2.1.3), encoded by MetaCyc_GHTO_1075_MONOMER. KEGG R05286.